Caenorhabditis_elegans_metabolic_network_model_iCEL1273 (ImNotaGit/MTA): Galactose metabolism
Organism: Caenorhabditis elegans
11 reactions and 9 genes.

- UDPglucose <=> UDPgalactose in the cytosol. UDP-glucose 4-epimerase, encoded by gale-1.
- alpha-D-Galactose 1-phosphate + UDPglucose <=> D-Glucose 1-phosphate + UDPgalactose in the cytosol. UDP-glucose:alpha-D-galactose-1-phosphate uridylyltransferase, encoded by ZK1058.3.
- H2O + Lactose => D-Galactose + D-Glucose in the cytosol. Lactose galactohydrolase, encoded by bgal-1 [T19B10.3].
- ATP + D-Galactose => ADP + alpha-D-Galactose 1-phosphate + H+ in the cytosol. ATP:D-galactose 1-phosphotransferase, encoded by tag-96.
- D-Galactose + H+ + Nicotinamide adenine dinucleotide - reduced <=> Galactitol + Nicotinamide adenine dinucleotide in the cytosol. galactitol:NAD+ 1-oxidoreductase, encoded by Y39G8B.1.
- D-Galactose + H+ + Nicotinamide adenine dinucleotide phosphate - reduced <=> Galactitol + Nicotinamide adenine dinucleotide phosphate in the cytosol. galactitol:NADP+ 1-oxidoreductase, encoded by Y39G8B.1.
- Galactitol [cytosol] => Galactitol [extracellular]. galactitol drain, encoded by ND.
- Stachyose + H2O <=> Raffinose + D-Galactose in the cytosol. Stachyose galactohydrolase, encoded by gana-1.
- Raffinose + H2O => D-Galactose + Sucrose in the cytosol. Raffinose galactohydrolase, encoded by gana-1.
- H2O + Sucrose => D-Fructose + D-Glucose in the cytosol. sucrose glucohydrolase, encoded by aagr-1 or aagr-2.
- Melibiose + H2O => D-Galactose + D-Glucose in the cytosol. melibiose galactohydrolase, encoded by gana-1.